One subsystem of Lactobacillus plantarum subsp. plantarum NC8 (Tjmoutinho/Lactobacillus), a genome-scale metabolic model of Lactiplantibacillus plantarum subsp. plantarum NC8: 8 reactions and 6 genes.
The model file names no subsystems; reactions are grouped by the subsystem or pathway that their identifiers have in BiGG, VMH, KEGG or MetaCyc, so a group may be only a fragment of its pathway.

1. D-ribulose 5-phosphate formate-lyase (L-3,4-dihydroxybutan-2-one 4-phosphate-forming), EC 4.1.99.12
   D-Ribulose5-phosphate => Formate + H+ + 3-4-dihydroxy-2-butanone4-phosphate  (cytosol)
   Genes: 1036177_._3_._peg_._1827 and 1036177_._3_._peg_._1827

2. 5-amino-6-(D-ribitylamino)uracil butanedionetransferase, EC 2.5.1.78
   4--1-D-Ribitylamino-5-aminouracil + 3-4-dihydroxy-2-butanone4-phosphate <=> 2 H2O + Phosphate + H+ + 6-7-Dimethyl-8--1-D-ribityllumazine  (cytosol)
   Genes: 1036177_._3_._peg_._1828

3. 6,7-Dimethyl-8-(1-D-ribityl)lumazine:6,7-dimethyl-8-(1-D-ribityl)lumazine 2,3-butanediyltransferase, EC 2.5.1.9
   H+ + 2 6-7-Dimethyl-8--1-D-ribityllumazine => Riboflavin + 4--1-D-Ribitylamino-5-aminouracil  (cytosol)
   Genes: 1036177_._3_._peg_._1826

4. ATP:riboflavin 5'-phosphotransferase, EC 2.7.1.26
   ATP + Riboflavin <=> ADP + FMN + H+  (cytosol)
   Genes: (1036177_._3_._peg_._1342 or 1036177_._3_._peg_._2311) and (1036177_._3_._peg_._1342 or 1036177_._3_._peg_._2311)

5. ATP:FMN adenylyltransferase, EC 2.7.7.2
   ATP + FMN => PPi + FAD  (cytosol)
   Genes: (1036177_._3_._peg_._1342 or 1036177_._3_._peg_._2311) and (1036177_._3_._peg_._1342 or 1036177_._3_._peg_._2311)

6. GTP 7,8-8,9-dihydrolase (diphosphate-forming), EC 3.5.4.25
   3 H2O + GTP => PPi + Formate + 3 H+ + 2,5-Diamino-6-(5'-phosphoribosylamino)-4-pyrimidineone  (cytosol)
   Genes: 1036177_._3_._peg_._1827

7. 2,5-Diamino-6-hydroxy-4-(5-phosphoribosylamino)-pyrimidine 2-aminohydrolase, EC 3.5.4.26
   H2O + H+ + 2,5-Diamino-6-(5'-phosphoribosylamino)-4-pyrimidineone => NH3 + 5-Amino-6--5-phosphoribosylaminouracil  (cytosol)
   Genes: 1036177_._3_._peg_._1825 and 1036177_._3_._peg_._1825

8. 5-amino-6-(5-phosphoribitylamino)uracil:NADP+ 1'-oxidoreductase, EC 1.1.1.193
   NADP + 5-Amino-6--5-phosphoribitylaminouracil <=> NADPH + H+ + 5-Amino-6--5-phosphoribosylaminouracil  (cytosol)
   Genes: 1036177_._3_._peg_._1825 or 1036177_._3_._peg_._1825

Genes: 1036177_._3_._peg_._1827, 1036177_._3_._peg_._1342, 1036177_._3_._peg_._2311, 1036177_._3_._peg_._1828, 1036177_._3_._peg_._1826, 1036177_._3_._peg_._1825

Subsystem: Riboflavin metabolism